Oxidative phosphorylation in Homo sapiens
Subsystem of blankName (saracardoso/Metabolic_Models), a genome-scale metabolic model of Homo sapiens. It holds 10 reactions and 100 genes.

- H2O + PPi → H+ + 2 Pi in the endoplasmic reticulum. MAR03975 (EC 3.6.1.1), encoded by LHPP or PPA2 or PRUNE1 or PPA1. PMID 10542310, 16300924. Rhea 24577, 24576; KEGG R00004; MetaNetX MNXR100808.
- H2O + PPi → H+ + 2 Pi in the cytosol. MAR03977 (EC 3.6.1.1), encoded by LHPP or PPA2 or PRUNE1 or PPA1. PMID 10542310, 16300924. Rhea 24577, 24576; KEGG R00004; MetaNetX MNXR100808.
- H2O + PPi → H+ + 2 Pi in the peroxisome. MAR03979 (EC 3.6.1.1), encoded by LHPP or PPA2 or PRUNE1 or PPA1. PMID 10542310, 16300924. Rhea 24577, 24576; KEGG R00004; MetaNetX MNXR100808.
- FADH2 + ubiquinone ⇌ FAD + ubiquinol in the mitochondria. MAR06911 (EC 1.5.5.1), encoded by ETFB or ETFA or SDHC or ETFDH.
- H2O + PPi → H+ + 2 Pi in the mitochondria. MAR06912 (EC 3.6.1.1), encoded by LHPP or PPA2 or PRUNE1 or PPA1. PMID 10542310, 16300924. Rhea 24577, 24576; KEGG R00004; MetaNetX MNXR100808.
- ADP [mitochondria] + Pi [mitochondria] + 3 H+ [inner mitochondria] → ATP [mitochondria] + 2 H+ [mitochondria] + H2O [mitochondria]. MAR06916 (EC 3.6.1.3, 3.6.1.5, 3.6.3.1, 3.6.3.10, 3.6.3.14, 3.6.3.8, 3.6.3.9, 3.6.4.3, 3.6.4.4, 3.6.4.6, 3.6.4.12, 3.6.4.13), encoded by ATP5F1D and ATP5F1B and ATP5PB and ATP5F1E and ATP5MC2 and ATP5F1A and ATP5MC3 and ATP5PF and ATP5MJ and ATP5MC1 and ATP5F1C and ATP5MG and ATP5PD and ATP5ME and ATP5MK and MT-ATP6 and MT-ATP8 and ATP5MF and ATP5PO. PMID 2687158. KEGG R00086; MetaNetX MNXR96131, MNXR96136.
- 5 H+ [mitochondria] + NADH [mitochondria] + ubiquinone [mitochondria] → NAD+ [mitochondria] + ubiquinol [mitochondria] + 4 H+ [inner mitochondria]. MAR06921 (EC 1.6.5.3), encoded by NDUFAB1 and NDUFS1 and NDUFB4 and NDUFB2 and NDUFB7 and NDUFC1 and NDUFS8 and NDUFS7 and NDUFB3 and NDUFA8 and NDUFA1 and NDUFA5 and NDUFA10 and NDUFA2 and NDUFB5 and NDUFA9 and NDUFB10 and NDUFS6 and NDUFB11 and NDUFB9 and NDUFC2 and NDUFS2 and NDUFV3 and NDUFS4 and NDUFB6 and NDUFB8 and NDUFV1 and NDUFS5 and NDUFA3 and NDUFA11 and NDUFV2 and NDUFB1 and NDUFA12 and NDUFA6 and NDUFA13 and COXFA4 and MT-ND6 and MT-ND2 and MT-ND5 and MT-ND3 and MT-ND4 and MT-ND1 and MT-ND4L and NDUFS3. PMID 8443209. KEGG R02163; MetaNetX MNXR101870.
- 4 ferrocytochrome C [mitochondria] + 8 H+ [mitochondria] + O2 [mitochondria] → 4 ferricytochrome C [mitochondria] + 2 H2O [mitochondria] + 4 H+ [inner mitochondria]. MAR06914 (EC 1.9.3.1), encoded by COX6A1 and COX7A2 and COX6B1 and COX7C and COX4I2 and COX4I1 and COX7B and COX5B and COX6A2 and COX6B2 and COX7A1 and COX6C and COX7B2 and COX8A and COX5A and COX8C and MT-CO2 and MT-CO1 and MT-CO3. PMID 3030416. KEGG R00081; MetaNetX MNXR106380. Closed in the default model.
- 2 ferricytochrome C [mitochondria] + 2 H+ [mitochondria] + ubiquinol [mitochondria] → 2 ferrocytochrome C [mitochondria] + ubiquinone [mitochondria] + 4 H+ [inner mitochondria]. MAR06918 (EC 1.10.2.2), encoded by UQCRC1 and UQCR11 and UQCRC2 and UQCRB and UQCRQ and UQCRFS1 and UQCRH and CYC1 and UQCR10 and MT-CYB. PMID 459885. KEGG R02161; MetaNetX MNXR107339.
- 4 ferrocytochrome C [mitochondria] + 7.92 H+ [mitochondria] + O2 [mitochondria] → 4 ferricytochrome C [mitochondria] + 1.96 H2O [mitochondria] + 0.02 O2- [mitochondria] + 4 H+ [inner mitochondria]. CYOOm3i, encoded by COX6A1 and COX7A2 and COX6B1 and COX7C and COX4I2 and COX4I1 and COX7B and COX5B and COX6A2 and COX6B2 and COX7A1 and COX6C and COX7B2 and COX8A and COX5A and COX8C and MT-CO2 and MT-CO1 and MT-CO3.

Genes: LHPP, PPA2, PRUNE1, PPA1, ETFB, ETFA, SDHC, ETFDH, COX6A1, COX7A2, COX6B1, COX7C, COX4I2, COX4I1, COX7B, COX5B, COX6A2, COX6B2, COX7A1, COX6C, COX7B2, COX8A, COX5A, COX8C, MT-CO2, MT-CO1, MT-CO3, ATP5F1D, ATP5F1B, ATP5PB, ATP5F1E, ATP5MC2, ATP5F1A, ATP5MC3, ATP5PF, ATP5MJ, ATP5MC1, ATP5F1C, ATP5MG, ATP5PD, ATP5ME, ATP5MK, MT-ATP6, MT-ATP8, ATP5MF, ATP5PO, UQCRC1, UQCR11, UQCRC2, UQCRB, UQCRQ, UQCRFS1, UQCRH, CYC1, UQCR10, MT-CYB, NDUFAB1, NDUFS1, NDUFB4, NDUFB2, NDUFB7, NDUFC1, NDUFS8, NDUFS7, NDUFB3, NDUFA8, NDUFA1, NDUFA5, NDUFA10, NDUFA2, NDUFB5, NDUFA9, NDUFB10, NDUFS6, NDUFB11, NDUFB9, NDUFC2, NDUFS2, NDUFV3, NDUFS4, NDUFB6, NDUFB8, NDUFV1, NDUFS5, NDUFA3, NDUFA11, NDUFV2, NDUFB1, NDUFA12, NDUFA6, NDUFA13, COXFA4, MT-ND6, MT-ND2, MT-ND5, MT-ND3, MT-ND4, MT-ND1, MT-ND4L, NDUFS3